Triacylglycerol synthesis in Homo sapiens
Subsystem of GeneralModel (HelikarLab/COMO), a genome-scale metabolic model of Homo sapiens. It holds 9 reactions and 21 genes.

1. Glycerol-3-phosphate acyltransferase, EC 2.3.1.15
   R Total Coenzyme A + Glycerol 3-Phosphate -> Lysophosphatidic Acid + CoA + 2 H+  (cytoplasm)
   Genes: GPAM or MBOAT2

2. 1-acylglycerol-3-phosphate O-acyltransferase 1, EC 2.3.1.51
   R Total 2 Coenzyme A + Lysophosphatidic Acid + 2 H+ -> CoA + Phosphatidate  (cytoplasm)
   Genes: AGPAT2 or GPAT4 or AGPAT4 or AGPAT3 or AGPAT5 or AGPAT1 or MBOAT2
   Note: FULLR corresponds to acyl/R groups in texts. NJ

3. Phosphatidic acid phosphatase, EC 3.1.3.4
   H2O + Phosphatidate -> Diglyceride + Orthophosphate  (cytoplasm)
   Genes: PLPP2 or PLPP1 or PLPP3
   Note: carbonyl and extra H balanced in R group NJ

4. Diacylglycerol acyltransferase, EC 1.14.19.1
   R Total 3 Coenzyme A + Diglyceride -> CoA + Triglyceride  (cytoplasm)
   Genes: DGAT1 or DGAT2
   Note: FULLR corresponds to acyl/R groups in texts. NJ

5. Lipase, EC 3.1.1.3
   H2O + Triglyceride -> R Total 3 Position + Diglyceride + H+  (cytoplasm)
   Genes: LPL or LIPC or CEL or PNPLA3
   Note: carbonyl and extra H accounted for in R group NJ

6. Lipase, EC 3.1.1.3
   Diglyceride + H2O -> R Total + H+ + Monoacylglycerol 2  (cytoplasm)
   Genes: LPL or CEL
   Note: FULLR corresponds to acyl/R groups in texts. NJ

7. Lipase, EC 3.1.1.23
   H2O + Monoacylglycerol 2 -> R Total 2 Position + Glycerol + H+  (cytoplasm)
   Genes: MGLL

8. Monoacylglycerol acyltransferase, EC 3.2.1.113
   R Total Coenzyme A + Monoacylglycerol 2 -> CoA + Diglyceride  (cytoplasm)
   Genes: MOGAT1 or MOGAT2
   Note: FULLR corresponds to acyl/R groups in texts. NJ

9. Phospholipase, EC 2.3.1.21
   H2O + Phosphatidylglycerol -> 1 Acyl Phosphoglycerol + R Total 2 Position + H+  (extracellular)
   Genes: PLA2G3
   Note: FULLR corresponds to acyl/R groups in texts. NJ